Sulfur metabolism in Ornithinibacillus contaminans
Subsystem of 694055.4 (emmamglass/ProbioticsAndWomensHealth), a genome-scale metabolic model of Ornithinibacillus contaminans. It holds 5 reactions and 10 genes.
The model file names no subsystems; reactions are grouped by the subsystem or pathway that their identifiers have in BiGG, VMH, KEGG or MetaCyc, so a group may be only a fragment of its pathway.
The model names genes by KEGG entries, such as vne:CFK40_20460. These are probably homologs, not this organism's own genes.

1. thiosulfate:cyanide sulfurtranserase, EC 2.8.1.1
   HCN + H2S2O3 <-> Thiocyanate + H+ + Sulfite  (cytosol)
   Genes: vne:CFK40_20460 or nph:NP_2670A

2. alkanesulfonate, reduced-FMN:oxygen oxidoreductase, EC 1.14.14.5
   Alkanesulfonate + O2 + FMNH2 <-> H2O + FMN + Sulfite + RCHO  (cytosol)
   Genes: pam:PANA_1376 or bcir:C2I06_23870 or arh:AHiyo8_35660

3. thiosulfate:6-decylubiquinone oxidoreductase, EC 1.8.5.2
   Decylubiquinone + 2 H2S2O3 <-> Decylubiquinol + Tetrathionate  (cytosol)
   Genes: gym:GYMC10_2195 or vir:X953_17915

4. 3'-Phospho-5'-Adenylyl Sulfate 3'-Phosphohydrolase, EC 3.1.3.7
   H2O + 3-phosphoadenylylsulfate -> Phosphate + APS  (cytosol)
   Genes: pola:BXQ17_04400 or vne:CFK40_08275

5. L-Homocysteine Hydrogen-Sulfide-Lyase (Deaminating; 2-Oxobutanoate-Forming), EC 4.4.1.2
   H2O + Homocysteine -> NH3 + H+ + 2-Oxobutyrate + H2S  (cytosol)
   Genes: ocn:CUC15_07025

Genes: vne:CFK40_20460, nph:NP_2670A, gym:GYMC10_2195, vir:X953_17915, pam:PANA_1376, bcir:C2I06_23870, arh:AHiyo8_35660, pola:BXQ17_04400, vne:CFK40_08275, ocn:CUC15_07025